Core_model_1_0_0_alpha (Subasree514/Flux_Simulations): L-glutamine Biosynthesis
Organism: an organism or community that the file does not name
3 reactions.

reaction | equation | compartment | EC | gene rule | PMID
GLUTAMINESYN_RXN_c: GLUTAMINESYN-RXN:Glutamate--ammonia ligase | ATP + NH3 + L-Glutamate → L-Glutamine + H+ + Pi + ADP | cytoplasm | 6.3.1.2 | - | -
GLUTAMINESYN_RXN_m: GLUTAMINESYN-RXN:Glutamate--ammonia ligase | L-Glutamate + ATP + NH3 → Pi + H+ + L-Glutamine + ADP | mitochondrion | 6.3.1.2 | - | -
GLUTAMINESYN_RXN_p: GLUTAMINESYN-RXN:Glutamate--ammonia ligase | NH3 + ATP + L-Glutamate → ADP + H+ + Pi + L-Glutamine | plastid | 6.3.1.2 | - | -